One subsystem of iFS431_genes2 (IdunBurgos/Ruminiclostridium-cellullolyticum-model-final), a genome-scale metabolic model of an organism or community that the file does not name: 8 reactions and 12 genes.
The model file names no subsystems; reactions are grouped by the subsystem or pathway that their identifiers have in BiGG, VMH, KEGG or MetaCyc, so a group may be only a fragment of its pathway.

- Acetate + ATP C10H12N5O13P3 <=> Acetyl phosphate + ADP C10H12N5O10P2 in the cell. Acetate kinase (EC 2.7.2.1, 2.7.2.15), encoded by Ccel_2136.
- Acetyl-CoA + Phosphate <=> Acetyl phosphate + Coenzyme A in the cell. Phosphotransacetylase (EC 2.3.1.8), encoded by Ccel_2137.
- Acetaldehyde + Coenzyme A + Nicotinamide adenine dinucleotide <=> Acetyl-CoA + H+ + Nicotinamide adenine dinucleotide - reduced in the cell. Acetaldehyde dehydrogenase (acetylating) (EC 1.2.1.10), encoded by Ccel_1083 or Ccel_3198.
- Coenzyme A + Pyruvate <=> Acetyl-CoA + Formate in the cell. PFLr, no gene assigned.
- Acetaldehyde + H+ + Nicotinamide adenine dinucleotide - reduced <=> Ethanol + Nicotinamide adenine dinucleotide in the cell. Alcohol dehydrogenase (ethanol) (EC 1.1.1.1, 1.1.1.71), encoded by Ccel_1083 or Ccel_3198.
- H+ + Oxaloacetate => CO2 + Pyruvate in the cell. Oxaloacetate decarboxylase (EC 1.1.1.38, 1.1.1.40, 4.1.1.3), encoded by Ccel_0212.
- Thiamine diphosphate + Pyruvate => Hydroxy ethyl Thiamin diphosphate + CO2 in the cell. Pyruvate decarboxylase (EC 4.1.1.1), encoded by (Ccel_3449 and Ccel_3450) or (Ccel_0303 and Ccel_3436 and Ccel_3437).
- Acetate + ATP C10H12N5O13P3 + Coenzyme A => Acetyl-CoA + AMP C10H12N5O7P + Diphosphate in the cell. Acetyl-CoA synthetase (EC 6.2.1.1), encoded by Ccel_0494 or Ccel_1469.

Genes: Ccel_2137, Ccel_2136, Ccel_1083, Ccel_3198, Ccel_0212, Ccel_0494, Ccel_1469, Ccel_3449, Ccel_3450, Ccel_0303, Ccel_3436, Ccel_3437

Subsystem: Pyruvate metabolism